AGORA 1.03 Kurthia massiliensis JC30: Histidine metabolism
Organism: Kurthia massiliensis JC30
15 reactions and 15 genes.

1. ATP phosphoribosyltransferase (ATPPRT), EC 2.4.2.17
   ATP + 5-Phospho-alpha-D-ribose 1-diphosphate → Diphosphate + 1-(5-Phosphoribosyl)-ATP  (cytosol)
   Genes: g.23348.CDS.2681 or (g.23348.CDS.2807 and unknown gene)

2. phosphoribosyl-ATP pyrophosphatase (PRATPP), EC 3.6.1.31
   H2O + 1-(5-Phosphoribosyl)-ATP → H+ + Diphosphate + 1-(5-Phosphoribosyl)-AMP  (cytosol)
   Genes: g.23348.CDS.2440 and g.23348.CDS.2440

3. phosphoribosyl-AMP cyclohydrolase (PRAMPC), EC 3.5.4.19
   H2O + 1-(5-Phosphoribosyl)-AMP → 1-(5-Phosphoribosyl)-5-[(5-phosphoribosylamino)methylideneamino]imidazole-4-carboxamide  (cytosol)
   Genes: g.23348.CDS.2440 and g.23348.CDS.2440

4. 1-(5-phosphoribosyl)-5-[(5-phosphoribosylamino)methylideneamino)imidazole-4-carboxamide isomerase (PRMICI), EC 5.3.1.16
   1-(5-Phosphoribosyl)-5-[(5-phosphoribosylamino)methylideneamino]imidazole-4-carboxamide ⇌ 5-[(5-phospho-1-deoxyribulos-1-ylamino)methylideneamino]-1-(5-phosphoribosyl)imidazole-4-carboxamide  (cytosol)
   Genes: g.23348.CDS.2407

5. Imidazole-glycerol-3-phosphate synthase (IG3PS), EC 2.4.2.-, 4.1.3.-, 4.3.2.
   L-glutamine + 5-[(5-phospho-1-deoxyribulos-1-ylamino)methylideneamino]-1-(5-phosphoribosyl)imidazole-4-carboxamide → 5-Amino-1-(5-Phospho-D-ribosyl)imidazole-4-carboxamide + D-erythro-1-(Imidazol-4-yl)glycerol 3-phosphate + L-glutamate(1-) + H+  (cytosol)
   Genes: g.23348.CDS.2731 and g.23348.CDS.2265

6. imidazoleglycerol-phosphate dehydratase (IGPDH), EC 4.2.1.19
   D-erythro-1-(Imidazol-4-yl)glycerol 3-phosphate → H2O + 3-(Imidazol-4-yl)-2-oxopropyl phosphate  (cytosol)
   Genes: g.23348.CDS.1975

7. Histidinol-phosphate aminotransferase (EC 2.6.1.9) (HSTPTr)
   2-Oxoglutarate + L-Histidinol phosphate ⇌ L-glutamate(1-) + 3-(Imidazol-4-yl)-2-oxopropyl phosphate  (cytosol)
   Genes: g.23348.CDS.296 and g.23348.CDS.296

8. histidinol-phosphatase (HISTP), EC 3.1.3.15
   H2O + L-Histidinol phosphate → L-Histidinol + phosphate  (cytosol)
   Genes: g.23348.CDS.1132

9. histidinol dehydrogenase (HISTD), EC 1.1.1.23
   H2O + L-Histidinol + 2 NAD+ → 3 H+ + L-histidine + 2 NADH  (cytosol)
   Genes: g.23348.CDS.2116

10. L-histidinol:NAD+ oxidoreductase (HISTDOX)
   L-Histidinol + NAD+ ⇌ H+ + L-Histidinal + NADH  (cytosol)
   Genes: g.23348.CDS.2116 or g.23348.CDS.2116

11. L-histidinal:NAD+ oxidoreductase (HISTLOX)
   H2O + L-Histidinal + NAD+ → 2 H+ + L-histidine + NADH  (cytosol)
   Genes: g.23348.CDS.2116 or g.23348.CDS.2116

12. Imidazole Acetaldeyde Dehydrogenase (IMACTD), EC 1.2.1.3
   H2O + imidazole-4-acetaldehyde + NAD+ → 2 H+ + imidazol-4-ylacetate + NADH  (cytosol)
   Genes: g.23348.CDS.376 or g.23348.CDS.2708

13. iad[c] amidohydrolase (INHINDH)
   H2O + Indole-3-acetamide → indole-3-acetate + Ammonium  (cytosol)
   Genes: g.23348.CDS.258

14. Imidazolonepropionase (IZPN), EC 3.5.2, 3.5.2.7
   4-Imidazolone-5-propanoate + H2O → N-Formimidoyl-L-glutamate + H+  (cytosol)
   Genes: g.23348.CDS.2140

15. formimidoylglutamase (FGLU), EC 3.5.3.8
   N-Formimidoyl-L-glutamate + H2O + H+ → Formamide + L-glutamate(1-)  (cytosol)
   Genes: g.23348.CDS.3117

Genes: g.23348.CDS.2681, g.23348.CDS.2807, g.23348.CDS.3117, g.23348.CDS.2116, g.23348.CDS.1132, g.23348.CDS.296, g.23348.CDS.2731, g.23348.CDS.2265, g.23348.CDS.1975, g.23348.CDS.376, g.23348.CDS.2708, g.23348.CDS.258, g.23348.CDS.2140, g.23348.CDS.2440, g.23348.CDS.2407